One subsystem of 39496.16 (emmamglass/ProbioticsAndWomensHealth), a genome-scale metabolic model of Eubacterium ventriosum: 4 reactions and 7 genes.
The model file names no subsystems; reactions are grouped by the subsystem or pathway that their identifiers have in BiGG, VMH, KEGG or MetaCyc, so a group may be only a fragment of its pathway.
The model names genes by KEGG entries, such as seq:SZO_05310. These are probably homologs, not this organism's own genes.

1. Acylneuraminyl hydrolase, EC 3.2.1.18
   Cerebroside + 5-acetamido-3,5-dideoxy-D-glycero-beta-D-galacto-non-2-ulopyranosonate <-> GM4 + H2O  (cytosol)
   Genes: seq:SZO_05310

2. R06099, EC 3.2.1.23
   LacCer + H2O <-> alpha-D-Galactose + Glucocerebroside  (cytosol)
   Genes: para:BTO02_30470 or phs:C2L64_43110 or jag:GJA_582 or tsa:AciPR4_1526

3. D-Glucosyl-N-acylsphingosine glucohydrolase, EC 3.2.1.45
   H2O + Glucocerebroside <-> Ceramide + ALPHA-D-GLUCOSE  (cytosol)
   Genes: pof:GS400_17245

4. N-Acylsphingosine amidohydrolase, EC 3.5.1.23
   Ceramide + H2O <-> Sphingoid + Fatty acid  (cytosol)
   Genes: sus:Acid_2075

Subsystem: Sphingolipid metabolism